Lactobacillus brevis strain D7 (Tjmoutinho/Lactobacillus): Phenylalanine metabolism
Organism: Levilactobacillus brevis
4 reactions and 6 genes.
The model file names no subsystems; reactions are grouped by the subsystem or pathway that their identifiers have in BiGG, VMH, KEGG or MetaCyc, so a group may be only a fragment of its pathway.

1. acetaldehyde:NAD+ oxidoreductase (CoA-acetylating) (rxn00171_c), EC 1.2.1.10
   NAD + CoA + Acetaldehyde <=> NADH + Acetyl-CoA + H+  (cytosol)
   Genes: 1580_._148_._peg_._155 or 1580_._148_._peg_._2292

2. 2-Hydroxy-6-oxonona-2,4-diene-1,9-dioate succinylhydrolase (rxn01895_c), EC 3.7.1.-, 3.7.1.14
   H2O + 2-Hydroxy-6-oxonona-2,4-diene-1,9-dioate => Succinate + H+ + Oxopent-4-enoate  (cytosol)
   Genes: 1580_._148_._peg_._545

3. 2-hydroxy-6-ketononotrienedioate hydrolase (rxn04604_c), EC 3.7.1.-, 3.7.1.14
   H2O + 2-Hydroxy-6-ketononatrienedioate => H+ + Fumarate + Oxopent-4-enoate  (cytosol)
   Genes: 1580_._148_._peg_._545

4. (S)-3-hydroxyacyl-CoA:NAD+ oxidoreductase (rxn04750_c), EC 1.1.1.157, 1.1.1.35
   NAD + 4 H+ + (3S)-3-Hydroxyadipyl-CoA <=> NADH + 3-Oxoadipyl-CoA  (cytosol)
   Genes: (1580_._148_._peg_._2787 or 1580_._148_._peg_._2846 or 1580_._148_._peg_._697) or (1580_._148_._peg_._2787 or 1580_._148_._peg_._2846 or 1580_._148_._peg_._697)